Biosynthesis of cofactors - Wallemia ichthyophaga
KEGG pathway wic01240
Organism: Wallemia ichthyophaga (Eukaryotes > Fungi > Basidiomycetes > Wallemiomycetes)
Derived from the reference map by orthology, which does not show that the pathway is active here.
Class: Pathway map

Biotin biosynthesis, pimeloyl-ACP/CoA => biotin (module M00123, complete in this genome):
1) Pimeloyl-[acyl-carrier protein] => 8-Amino-7-oxononanoate. Pimeloyl-[acyl-carrier protein] + L-Alanine <=> 8-Amino-7-oxononanoate + Acyl-carrier protein + CO2 (R10124, EC 2.3.1.47). Catalysed by 8-amino-7-oxononanoate synthase: J056_001375.
2) New starting compound: Pimeloyl-CoA => 8-Amino-7-oxononanoate. Pimeloyl-CoA + L-Alanine <=> 8-Amino-7-oxononanoate + CoA + CO2 (R03210, EC 2.3.1.47). Catalysed by 8-amino-7-oxononanoate synthase: J056_001375.
3) 8-Amino-7-oxononanoate => 7,8-Diaminononanoate. S-Adenosyl-L-methionine + 8-Amino-7-oxononanoate <=> S-Adenosyl-4-methylthio-2-oxobutanoate + 7,8-Diaminononanoate (R03231, EC 2.6.1.62). Catalysed by bifunctional dethiobiotin synthetase / spermidine---8-amino-7-oxononanoate transaminase: J056_000827.
4) 7,8-Diaminononanoate => Dethiobiotin. ATP + 7,8-Diaminononanoate + CO2 <=> ADP + Orthophosphate + Dethiobiotin (R03182, EC 6.3.3.3). Catalysed by bifunctional dethiobiotin synthetase / spermidine---8-amino-7-oxononanoate transaminase: J056_000827.
5) Dethiobiotin => Biotin. Dethiobiotin + Sulfur donor + 2 S-Adenosyl-L-methionine + 2 e- + 2 H+ <=> Biotin + 2 L-Methionine + 2 5'-Deoxyadenosine (R01078, EC 2.8.1.6). Catalysed by biotin synthase: J056_000826.

C1-unit interconversion, eukaryotes (module M00141, complete in this genome):
1) Tetrahydrofolate => 5,10-Methylenetetrahydrofolate. 5,10-Methylenetetrahydrofolate + Glycine + H2O <=> Tetrahydrofolate + L-Serine (R00945, EC 2.1.2.1). Catalysed by glycine hydroxymethyltransferase: J056_001099.
2) 5,10-Methylenetetrahydrofolate <=> 5,10-Methenyltetrahydrofolate. 5,10-Methylenetetrahydrofolate + NADP+ <=> 5,10-Methenyltetrahydrofolate + NADPH (R01220, EC 1.5.1.5). Catalysed by methylenetetrahydrofolate dehydrogenase (NADP+) / methenyltetrahydrofolate cyclohydrolase / formyltetrahydrofolate synthetase: J056_002521.
3) 5,10-Methenyltetrahydrofolate <=> 10-Formyltetrahydrofolate. 5,10-Methenyltetrahydrofolate + H2O <=> 10-Formyltetrahydrofolate + H+ (R01655, EC 3.5.4.9). Catalysed by methylenetetrahydrofolate dehydrogenase (NADP+) / methenyltetrahydrofolate cyclohydrolase / formyltetrahydrofolate synthetase: J056_002521.
4) 10-Formyltetrahydrofolate => Tetrahydrofolate. Tetrahydrofolate + Formate + ATP <=> ADP + Orthophosphate + 10-Formyltetrahydrofolate (R00943, EC 6.3.4.3). Catalysed by methylenetetrahydrofolate dehydrogenase (NADP+) / methenyltetrahydrofolate cyclohydrolase / formyltetrahydrofolate synthetase: J056_002521.

Glutathione biosynthesis, glutamate => glutathione (module M00118, complete in this genome):
1) L-Glutamate => gamma-L-Glutamyl-L-cysteine. ATP + L-Glutamate + L-Cysteine <=> ADP + Orthophosphate + gamma-L-Glutamyl-L-cysteine (R00894, EC 6.3.2.2). Catalysed by glutamate---cysteine ligase catalytic subunit: J056_001124; glutamate---cysteine ligase regulatory subunit: J056_004303.
2) gamma-L-Glutamyl-L-cysteine => Glutathione. ATP + gamma-L-Glutamyl-L-cysteine + Glycine <=> ADP + Orthophosphate + Glutathione (R00497, EC 6.3.2.3). Catalysed by glutathione synthase: J056_001877.

Lipoic acid biosynthesis, eukaryotes, octanoyl-ACP => dihydrolipoyl-H (module M00882, complete in this genome):
1) Octanoyl-[acp] => [Glycine cleavage system H]-N6-octanoyl-L-lysine. Octanoyl-[acp] + Glycine cleavage system H <=> [Glycine cleavage system H]-N6-octanoyl-L-lysine + Acyl-carrier protein (R12428, EC 2.3.1.181). Catalysed by lipoyl(octanoyl) transferase 2: J056_000107.
2) [Glycine cleavage system H]-N6-octanoyl-L-lysine => Dihydrolipoylprotein. [Glycine cleavage system H]-N6-octanoyl-L-lysine + [Fe-S] cluster scaffold protein carrying a [4Fe-4S]2+ cluster + 2 S-Adenosyl-L-methionine + 2 Reduced [2Fe-2S] ferredoxin + 8 H+ <=> Dihydrolipoylprotein + [Fe-S] cluster scaffold protein + 2 Hydrogen sulfide + 4 Fe2+ + 2 L-Methionine + 2 5'-Deoxyadenosine + 2 Oxidized [2Fe-2S] ferredoxin (R12424, EC 2.8.1.8). Catalysed by lipoyl synthase: J056_002443.

Heme biosynthesis, plants and bacteria, glutamate => heme (module M00121, partly present):
1) L-Glutamate => L-Glutamyl-tRNA(Glu). tRNA(Glu) + L-Glutamate + ATP <=> L-Glutamyl-tRNA(Glu) + Diphosphate + AMP (R05578, EC 6.1.1.17). Catalysed by glutamyl-tRNA synthetase: J056_000105, J056_000842.
2) L-Glutamyl-tRNA(Glu) => (S)-4-Amino-5-oxopentanoate. Reaction R04109. No gene is listed for this step.
3) (S)-4-Amino-5-oxopentanoate => 5-Aminolevulinate. Reaction R02272. No gene is listed for this step.
4) 5-Aminolevulinate => Porphobilinogen. 2 5-Aminolevulinate <=> Porphobilinogen + 2 H2O (R00036, EC 4.2.1.24). Catalysed by porphobilinogen synthase: J056_000532.
5) Porphobilinogen => Hydroxymethylbilane. Reaction R00084. No gene is listed for this step.
6) Hydroxymethylbilane => Uroporphyrinogen III. Hydroxymethylbilane <=> Uroporphyrinogen III + H2O (R03165, EC 4.2.1.75). Catalysed by uroporphyrinogen-III synthase: J056_002332.
7) Uroporphyrinogen III => Coproporphyrinogen III. Uroporphyrinogen III <=> Coproporphyrinogen III + 4 CO2 (R03197, EC 4.1.1.37). Catalysed by uroporphyrinogen decarboxylase: J056_000268.
8) Coproporphyrinogen III => Protoporphyrinogen IX. Coproporphyrinogen III + Oxygen <=> Protoporphyrinogen IX + 2 CO2 + 2 H2O (R03220, EC 1.3.3.3). Catalysed by coproporphyrinogen III oxidase: J056_001340.
9) Protoporphyrinogen IX => Protoporphyrin. Protoporphyrinogen IX + 3 Oxygen <=> Protoporphyrin + 3 Hydrogen peroxide (R03222, EC 1.3.3.4). Catalysed by protoporphyrinogen/coproporphyrinogen III oxidase: J056_004826.
10) Protoporphyrin => Heme. Protoporphyrin + Fe2+ <=> Heme + 2 H+ (R00310, EC 4.98.1.1). Catalysed by protoporphyrin/coproporphyrin ferrochelatase: J056_003267.

Riboflavin biosynthesis, fungi, GTP => riboflavin/FMN/FAD (module M00911, partly present):
1) GTP => 2,5-Diamino-6-(5-phospho-D-ribosylamino)pyrimidin-4(3H)-one. GTP + 4 H2O <=> Formate + 2,5-Diamino-6-(5-phospho-D-ribosylamino)pyrimidin-4(3H)-one + 2 Orthophosphate (R00425, EC 3.5.4.25). Catalysed by GTP cyclohydrolase II: J056_003627.
2) 2,5-Diamino-6-(5-phospho-D-ribosylamino)pyrimidin-4(3H)-one => 2,5-Diamino-6-(5-phospho-D-ribitylamino)pyrimidin-4(3H)-one. 2,5-Diamino-6-(5-phospho-D-ribosylamino)pyrimidin-4(3H)-one + NADH + H+ <=> 2,5-Diamino-6-(5-phospho-D-ribitylamino)pyrimidin-4(3H)-one + NAD+ (R09375, EC 1.1.1.302). Catalysed by 2,5-diamino-6-(ribosylamino)-4(3H)-pyrimidinone 5'-phosphate reductase: J056_004071. Alternatively: 2,5-Diamino-6-(5-phospho-D-ribosylamino)pyrimidin-4(3H)-one + NADPH + H+ <=> 2,5-Diamino-6-(5-phospho-D-ribitylamino)pyrimidin-4(3H)-one + NADP+ (R09376, EC 1.1.1.302). Catalysed by 2,5-diamino-6-(ribosylamino)-4(3H)-pyrimidinone 5'-phosphate reductase: J056_004071.
3) 2,5-Diamino-6-(5-phospho-D-ribitylamino)pyrimidin-4(3H)-one => 5-Amino-6-(5'-phospho-D-ribitylamino)uracil. 2,5-Diamino-6-(5-phospho-D-ribitylamino)pyrimidin-4(3H)-one + H2O <=> 5-Amino-6-(5'-phospho-D-ribitylamino)uracil + Ammonia (R09377). Catalysed by tRNA pseudouridine32 synthase / 2,5-diamino-6-(5-phospho-D-ribitylamino)-pyrimidin-4(3H)-one deaminase: J056_004340.
4) 5-Amino-6-(5'-phospho-D-ribitylamino)uracil => 5-Amino-6-(1-D-ribitylamino)uracil. Reaction R07280. No gene is listed for this step.
5) New starting compound: D-Ribulose 5-phosphate => L-3,4-Dihydroxybutan-2-one 4-phosphate. Reaction R07281. No gene is listed for this step.
6) 5-Amino-6-(1-D-ribitylamino)uracil + L-3,4-Dihydroxybutan-2-one 4-phosphate => 6,7-Dimethyl-8-(D-ribityl)lumazine. 5-Amino-6-(1-D-ribitylamino)uracil + L-3,4-Dihydroxybutan-2-one 4-phosphate <=> 6,7-Dimethyl-8-(D-ribityl)lumazine + 2 H2O + Orthophosphate (R04457, EC 2.5.1.78). Catalysed by 6,7-dimethyl-8-ribityllumazine synthase: J056_004157.
7) 6,7-Dimethyl-8-(D-ribityl)lumazine => Riboflavin. 2 6,7-Dimethyl-8-(D-ribityl)lumazine <=> Riboflavin + 5-Amino-6-(1-D-ribitylamino)uracil (R00066, EC 2.5.1.9). Catalysed by riboflavin synthase: J056_003333.
8) Riboflavin => FMN. ATP + Riboflavin <=> ADP + FMN (R00549, EC 2.7.1.26). Catalysed by riboflavin kinase: J056_000239.
9) FMN => FAD. Reaction R00161. No gene is listed for this step.

NAD biosynthesis, tryptophan => quinolinate => NAD (module M00912, partly present):
1) L-Tryptophan => L-Formylkynurenine. Reaction R00678. No gene is listed for this step.
2) L-Formylkynurenine => L-Kynurenine. Reaction R01959. No gene is listed for this step.
3) L-Kynurenine => 3-Hydroxy-L-kynurenine. L-Kynurenine + Oxygen + NADPH + H+ <=> 3-Hydroxy-L-kynurenine + NADP+ + H2O (R01960, EC 1.14.13.9). Catalysed by kynurenine 3-monooxygenase: J056_002691.
4) 3-Hydroxy-L-kynurenine => 3-Hydroxyanthranilate. 3-Hydroxy-L-kynurenine + H2O <=> 3-Hydroxyanthranilate + L-Alanine (R02668, EC 3.7.1.3). Catalysed by kynureninase: J056_003138.
5) 3-Hydroxyanthranilate => 2-Amino-3-carboxymuconate semialdehyde. 3-Hydroxyanthranilate + Oxygen <=> 2-Amino-3-carboxymuconate semialdehyde (R02665, EC 1.13.11.6). Catalysed by 3-hydroxyanthranilate 3,4-dioxygenase: J056_002925.
6) 2-Amino-3-carboxymuconate semialdehyde => Quinolinate. Quinolinate + H2O <=> 2-Amino-3-carboxymuconate semialdehyde (R04293). Non-enzymatic.
7) Quinolinate => Nicotinate D-ribonucleotide. Nicotinate D-ribonucleotide + Diphosphate + CO2 <=> Quinolinate + 5-Phospho-alpha-D-ribose 1-diphosphate (R03348, EC 2.4.2.19). Catalysed by nicotinate-nucleotide pyrophosphorylase (carboxylating): J056_001592.
8) Nicotinate D-ribonucleotide => Deamino-NAD+. ATP + Nicotinate D-ribonucleotide <=> Diphosphate + Deamino-NAD+ (R03005, EC 2.7.7.1, 2.7.7.18). Catalysed by nicotinamide mononucleotide adenylyltransferase: J056_000600.
9) Deamino-NAD+ => NAD+. ATP + Deamino-NAD+ + L-Glutamine + H2O <=> AMP + Diphosphate + NAD+ + L-Glutamate (R00257, EC 6.3.5.1). Catalysed by NAD+ synthase (glutamine-hydrolysing): J056_000839.

Ascorbate biosynthesis, animals, glucose-1P => ascorbate (module M00129, partly present):
1) D-Glucose 1-phosphate => UDP-glucose. UTP + D-Glucose 1-phosphate <=> Diphosphate + UDP-glucose (R00289, EC 2.7.7.9). Catalysed by UTP--glucose-1-phosphate uridylyltransferase: J056_000723.
2) UDP-glucose => UDP-glucuronate. UDP-glucose + H2O + 2 NAD+ <=> UDP-glucuronate + 2 NADH + 2 H+ (R00286, EC 1.1.1.22). Catalysed by UDPglucose 6-dehydrogenase: J056_004128.
3) UDP-glucuronate => beta-D-Glucuronoside. Reaction R01383. No gene is listed for this step.
4) beta-D-Glucuronoside => D-Glucuronate. Reaction R01478. No gene is listed for this step.
5) D-Glucuronate => L-Gulonate. L-Gulonate + NADP+ <=> D-Glucuronate + NADPH + H+ (R01481, EC 1.1.1.2). Catalysed by alcohol dehydrogenase (NADP+): J056_004754.
6) L-Gulonate => L-Gulono-1,4-lactone. L-Gulono-1,4-lactone + H2O <=> L-Gulonate (R02933, EC 3.1.1.17). Catalysed by gluconolactonase: J056_003839.
7) L-Gulono-1,4-lactone => Ascorbate. L-Gulono-1,4-lactone + Oxygen <=> L-xylo-Hexulonolactone + Hydrogen peroxide (R03184, EC 1.1.3.8). Catalysed by L-gulonolactone oxidase: J056_004700. Then: Ascorbate <=> L-xylo-Hexulonolactone (R00647). Non-enzymatic. Alternatively: L-Gulono-1,4-lactone + Oxygen <=> Ascorbate + Hydrogen peroxide (R10053, EC 1.1.3.8). Catalysed by L-gulonolactone oxidase: J056_004700.

De novo pyrimidine biosynthesis, glutamine (+ PRPP) => UMP (module M00051, partly present):
1) L-Glutamine => Carbamoyl phosphate. 2 ATP + L-Glutamine + HCO3- + H2O <=> 2 ADP + Orthophosphate + L-Glutamate + Carbamoyl phosphate (R00575, EC 6.3.5.5). Catalysed by carbamoyl-phosphate synthase large subunit: J056_002883; carbamoyl-phosphate synthase small subunit: J056_001098; carbamoyl-phosphate synthase / aspartate carbamoyltransferase: J056_002512.
2) Carbamoyl phosphate => N-Carbamoyl-L-aspartate. Carbamoyl phosphate + L-Aspartate <=> Orthophosphate + N-Carbamoyl-L-aspartate (R01397, EC 2.1.3.2). Catalysed by carbamoyl-phosphate synthase / aspartate carbamoyltransferase: J056_002512.
3) N-Carbamoyl-L-aspartate => (S)-Dihydroorotate. (S)-Dihydroorotate + H2O <=> N-Carbamoyl-L-aspartate (R01993, EC 3.5.2.3). Catalysed by dihydroorotase: J056_001885.
4) (S)-Dihydroorotate => Orotate. (S)-Dihydroorotate + Quinone <=> Orotate + Hydroquinone (R01868, EC 1.3.5.2). Catalysed by dihydroorotate dehydrogenase: J056_004568.
5) Orotate + 5-Phospho-alpha-D-ribose 1-diphosphate => Orotidine 5'-phosphate. Reaction R01870. No gene is listed for this step.
6) Orotidine 5'-phosphate => UMP. Orotidine 5'-phosphate <=> UMP + CO2 (R00965, EC 4.1.1.23). Catalysed by orotidine-5'-phosphate decarboxylase: J056_001951.

Heme biosynthesis, bacteria, glutamyl-tRNA => coproporphyrin III => heme (module M00926, partly present):
1) L-Glutamyl-tRNA(Glu) => (S)-4-Amino-5-oxopentanoate. Reaction R04109. No gene is listed for this step.
2) (S)-4-Amino-5-oxopentanoate => 5-Aminolevulinate. Reaction R02272. No gene is listed for this step.
3) 5-Aminolevulinate => Porphobilinogen. Reaction R00036 (J056_000532), as in step 4 of module M00121.
4) Porphobilinogen => Hydroxymethylbilane. Reaction R00084. No gene is listed for this step.
5) Hydroxymethylbilane => Uroporphyrinogen III. Reaction R03165 (J056_002332), as in step 6 of module M00121.
6) Uroporphyrinogen III => Coproporphyrinogen III. Reaction R03197 (J056_000268), as in step 7 of module M00121.
7) Coproporphyrinogen III => Coproporphyrin III. Coproporphyrinogen III + 3 Oxygen <=> Coproporphyrin III + 3 Hydrogen peroxide (R04178, EC 1.3.3.15). Catalysed by protoporphyrinogen/coproporphyrinogen III oxidase: J056_004826.
8) Coproporphyrin III => Fe-coproporphyrin III. Fe-coproporphyrin III + 2 H+ <=> Coproporphyrin III + Fe2+ (R11329, EC 4.99.1.9). Catalysed by protoporphyrin/coproporphyrin ferrochelatase: J056_003267.
9) Fe-coproporphyrin III => Heme. Reaction R11522. No gene is listed for this step.

Thiamine biosynthesis, pyridoxal-5P => TMP/thiamine/TPP (module M00898, partly present):
1) Glycine + NAD+ => ADP-5-ethyl-4-methylthiazole-2-carboxylate. NAD+ + Glycine + [Protein]-L-cysteine <=> ADP-5-ethyl-4-methylthiazole-2-carboxylate + Nicotinamide + [Protein]-dehydroalanine + 3 H2O (R10685, EC 2.4.2.60). Catalysed by cysteine-dependent adenosine diphosphate thiazole synthase: J056_001533.
2) ADP-5-ethyl-4-methylthiazole-2-carboxylate => 2-(2-Carboxy-4-methylthiazol-5-yl)ethyl phosphate. Reaction R10711. No gene is listed for this step.
3) New starting compound: Pyridoxal phosphate => 4-Amino-2-methyl-5-(phosphooxymethyl)pyrimidine. Pyridoxal phosphate + L-Histidine <=> 4-Amino-2-methyl-5-(phosphooxymethyl)pyrimidine (R10686). Catalysed by pyrimidine precursor biosynthesis enzyme: J056_002573.
4) 4-Amino-2-methyl-5-(phosphooxymethyl)pyrimidine => 4-Amino-5-hydroxymethyl-2-methylpyrimidine diphosphate. ATP + 4-Amino-2-methyl-5-(phosphooxymethyl)pyrimidine <=> ADP + 4-Amino-5-hydroxymethyl-2-methylpyrimidine diphosphate (R04509, EC 2.7.4.7). Catalysed by hydroxymethylpyrimidine/phosphomethylpyrimidine kinase / thiaminase: J056_000079.
5) 4-Amino-5-hydroxymethyl-2-methylpyrimidine diphosphate + 2-(2-Carboxy-4-methylthiazol-5-yl)ethyl phosphate => Thiamin monophosphate. 4-Amino-5-hydroxymethyl-2-methylpyrimidine diphosphate + 2-(2-Carboxy-4-methylthiazol-5-yl)ethyl phosphate <=> Thiamin monophosphate + Diphosphate + CO2 (R10712, EC 2.5.1.3). Catalysed by thiamine-phosphate diphosphorylase / hydroxyethylthiazole kinase: J056_004019.
6) Thiamin monophosphate => Thiamine. Reaction R02135. No gene is listed for this step.
7) Thiamine => Thiamin diphosphate. Reaction R00619. No gene is listed for this step.

Adenine ribonucleotide biosynthesis, IMP => ADP,ATP (module M00049, partly present):
1) IMP => N6-(1,2-Dicarboxyethyl)-AMP. GTP + IMP + L-Aspartate <=> GDP + Orthophosphate + N6-(1,2-Dicarboxyethyl)-AMP (R01135, EC 6.3.4.4). Catalysed by adenylosuccinate synthase: J056_000572.
2) N6-(1,2-Dicarboxyethyl)-AMP => AMP. N6-(1,2-Dicarboxyethyl)-AMP <=> Fumarate + AMP (R01083, EC 4.3.2.2). Catalysed by adenylosuccinate lyase: J056_001262.
3) AMP => ADP. ATP + AMP <=> 2 ADP (R00127, EC 2.7.4.3). Catalysed by adenylate kinase: J056_000034; adenylate kinase: J056_003427.
4) ADP => ATP. Reaction R00331. No gene is listed for this step.

Pyrimidine ribonucleotide biosynthesis, UMP => UDP/UTP,CDP/CTP (module M00052, partly present):
1) UMP <=> UDP. ATP + UMP <=> ADP + UDP (R00158, EC 2.7.4.14). Catalysed by UMP-CMP kinase: J056_002508.
2) UDP <=> UTP. Reaction R00156. No gene is listed for this step.
3) UTP => CTP. ATP + UTP + Ammonia <=> ADP + Orthophosphate + CTP (R00571, EC 6.3.4.2). Catalysed by CTP synthase: J056_002961. Alternatively: ATP + UTP + L-Glutamine + H2O <=> ADP + Orthophosphate + CTP + L-Glutamate (R00573, EC 6.3.4.2). Catalysed by CTP synthase: J056_002961.
4) CTP <=> CDP. Reaction R00570. No gene is listed for this step.

Pantothenate biosynthesis, valine/L-aspartate => pantothenate (module M00119, partly present):
1) L-Valine <=> 3-Methyl-2-oxobutanoic acid. L-Valine + 2-Oxoglutarate <=> 3-Methyl-2-oxobutanoic acid + L-Glutamate (R01214, EC 2.6.1.42). Catalysed by branched-chain amino acid aminotransferase: J056_000104.
2) 3-Methyl-2-oxobutanoic acid => 2-Dehydropantoate. Reaction R01226. No gene is listed for this step.
3) 2-Dehydropantoate => (R)-Pantoate. (R)-Pantoate + NADP+ <=> 2-Dehydropantoate + NADPH + H+ (R02472, EC 1.1.1.169). Catalysed by 2-dehydropantoate 2-reductase: J056_004104.
4) New starting compound: L-Aspartate => beta-Alanine. Reaction R00489. No gene is listed for this step.
5) (R)-Pantoate + beta-Alanine => Pantothenate. ATP + (R)-Pantoate + beta-Alanine <=> AMP + Diphosphate + Pantothenate (R02473, EC 6.3.2.1). Catalysed by pantoate--beta-alanine ligase: J056_000573.

Coenzyme A biosynthesis, pantothenate => CoA (module M00120, partly present):
1) Pantothenate => D-4'-Phosphopantothenate. ATP + Pantothenate <=> ADP + D-4'-Phosphopantothenate (R03018, EC 2.7.1.33). Catalysed by type II pantothenate kinase: J056_004773.
2) D-4'-Phosphopantothenate => (R)-4'-Phosphopantothenoyl-L-cysteine. Reaction R04230 or R04231. No gene is listed for this step.
3) (R)-4'-Phosphopantothenoyl-L-cysteine => Pantetheine 4'-phosphate. Reaction R03269. No gene is listed for this step.
4) Pantetheine 4'-phosphate => Dephospho-CoA. ATP + Pantetheine 4'-phosphate <=> Diphosphate + Dephospho-CoA (R03035, EC 2.7.7.3). Catalysed by pantetheine-phosphate adenylyltransferase: J056_000284.
5) Dephospho-CoA => CoA. ATP + Dephospho-CoA <=> ADP + CoA (R00130, EC 2.7.1.24). Catalysed by dephospho-CoA kinase: J056_002971.

Further reactions:
Uroporphyrinogen III => Precorrin 2. 2 S-Adenosyl-L-methionine + Uroporphyrinogen III <=> 2 S-Adenosyl-L-homocysteine + Precorrin 2 (R03194, EC 2.1.1.107). Catalysed by uroporphyrin-III C-methyltransferase: J056_002093.
4-Hydroxybenzoate + all-trans-Polyprenyl diphosphate => 4-Hydroxy-3-polyprenylbenzoate. all-trans-Polyprenyl diphosphate + 4-Hydroxybenzoate <=> 4-Hydroxy-3-polyprenylbenzoate + Diphosphate (R05000, EC 2.5.1.39). Catalysed by 4-hydroxybenzoate polyprenyltransferase: J056_003963.
2-Methoxy-6-all-trans-polyprenyl-1,4-benzoquinol => 5-Methoxy-2-methyl-3-(all-trans-polyprenyl)benzene-1,4-diol. S-Adenosyl-L-methionine + 2-Methoxy-6-all-trans-polyprenyl-1,4-benzoquinol <=> S-Adenosyl-L-homocysteine + 5-Methoxy-2-methyl-3-(all-trans-polyprenyl)benzene-1,4-diol (R09737, EC 2.1.1.201). Catalysed by 2-methoxy-6-polyprenyl-1,4-benzoquinol methylase: J056_003499.
5-Methoxy-2-methyl-3-(all-trans-polyprenyl)benzene-1,4-diol => 3-Demethylubiquinol. 5-Methoxy-2-methyl-3-(all-trans-polyprenyl)benzene-1,4-diol + Reduced acceptor + Oxygen <=> 3-Demethylubiquinol + Acceptor + H2O (R12067, EC 1.14.99.60). Catalysed by 3-demethoxyubiquinol 3-hydroxylase: J056_000892.
4-Hydroxy-3-polyprenylbenzoate => 3,4-Dihydroxy-5-polyprenylbenzoate. 4-Hydroxy-3-polyprenylbenzoate + 2 Reduced [2Fe-2S] ferredoxin + Oxygen + 2 H+ <=> 3,4-Dihydroxy-5-polyprenylbenzoate + 2 Oxidized [2Fe-2S] ferredoxin + H2O (R08770, EC 1.14.15.45). Catalysed by 4-hydroxy-3-polyprenylbenzoate 5-hydroxylase / 2-methoxy-6-polyprenylphenol 4-hydroxylase: J056_004417.
3-Methoxy-4-hydroxy-5-polyprenylbenzoate => 2-Polyprenyl-6-methoxyphenol. 3-Methoxy-4-hydroxy-5-polyprenylbenzoate <=> 2-Polyprenyl-6-methoxyphenol + CO2 (R08772, EC 4.1.1.130). Catalysed by 4-hydroxy-3-methoxy-5-polyprenylbenzoate decarboxylase: J056_000434.
D-Fructose 6-phosphate => D-Mannose 6-phosphate. D-Mannose 6-phosphate <=> D-Fructose 6-phosphate (R00772, EC 5.3.1.8). Catalysed by mannose-6-phosphate isomerase: J056_002732.
D-Mannose 6-phosphate <=> D-Mannose 1-phosphate (R01818, EC 5.4.2.8). Catalysed by phosphomannomutase: J056_003657.
D-Mannose 1-phosphate => GDP-mannose. GTP + D-Mannose 1-phosphate <=> Diphosphate + GDP-mannose (R00885, EC 2.7.7.13). Catalysed by mannose-1-phosphate guanylyltransferase: J056_001935, J056_002814.
Glycine => 5-Aminolevulinate. Succinyl-CoA + Glycine <=> 5-Aminolevulinate + CoA + CO2 (R00830, EC 2.3.1.37). Catalysed by 5-aminolevulinate synthase: J056_002492.
7,8-Dihydroneopterin => 6-(Hydroxymethyl)-7,8-dihydropterin. 7,8-Dihydroneopterin <=> Glycolaldehyde + 6-(Hydroxymethyl)-7,8-dihydropterin (R03504, EC 4.1.2.25). Catalysed by dihydroneopterin aldolase / 2-amino-4-hydroxy-6-hydroxymethyldihydropteridine diphosphokinase / dihydropteroate synthase: J056_003823.
6-(Hydroxymethyl)-7,8-dihydropterin => Dihydropteroate. 6-(Hydroxymethyl)-7,8-dihydropterin + 4-Aminobenzoate <=> Dihydropteroate + H2O (R03066, EC 2.5.1.15). Catalysed by dihydroneopterin aldolase / 2-amino-4-hydroxy-6-hydroxymethyldihydropteridine diphosphokinase / dihydropteroate synthase: J056_003823.
6-Hydroxymethyl-7,8-dihydropterin diphosphate => Dihydropteroate. 6-Hydroxymethyl-7,8-dihydropterin diphosphate + 4-Aminobenzoate <=> Diphosphate + Dihydropteroate (R03067, EC 2.5.1.15). Catalysed by dihydroneopterin aldolase / 2-amino-4-hydroxy-6-hydroxymethyldihydropteridine diphosphokinase / dihydropteroate synthase: J056_003823.
Dihydropteroate => Dihydrofolate. ATP + Dihydropteroate + L-Glutamate <=> ADP + Orthophosphate + Dihydrofolate (R02237, EC 6.3.2.12, 6.3.2.17). Catalysed by folylpolyglutamate synthase: J056_004156; dihydrofolate synthase: J056_001491.
2-Oxo-3-hydroxy-4-phosphobutanoate <=> O-Phospho-4-hydroxy-L-threonine. O-Phospho-4-hydroxy-L-threonine + 2-Oxoglutarate <=> 2-Oxo-3-hydroxy-4-phosphobutanoate + L-Glutamate (R05085, EC 2.6.1.52). Catalysed by phosphoserine aminotransferase: J056_003981.
Pyridoxine phosphate => Pyridoxal phosphate. Pyridoxine phosphate + Oxygen <=> Hydrogen peroxide + Pyridoxal phosphate (R00278, EC 1.4.3.5). Catalysed by pyridoxamine 5'-phosphate oxidase: J056_000749.
3-Aminopropanal => beta-Alanine. 3-Aminopropanal + NAD+ + H2O <=> beta-Alanine + NADH + H+ (R00904, EC 1.2.1.3). Catalysed by aldehyde dehydrogenase (NAD+): J056_000206, J056_000253, J056_001597.
8-Amino-7-(carboxyamino)nonanoate => Dethiobiotin. 8-Amino-7-(carboxyamino)nonanoate + ATP <=> Dethiobiotin + ADP + Orthophosphate (R12934, EC 6.3.3.3). Catalysed by bifunctional dethiobiotin synthetase / spermidine---8-amino-7-oxononanoate transaminase: J056_000827.
[Lipoyl-carrier protein E2]-N6-octanoyl-L-lysine => Enzyme N6-(dihydrolipoyl)lysine. [Lipoyl-carrier protein E2]-N6-octanoyl-L-lysine + [Fe-S] cluster scaffold protein carrying a [4Fe-4S]2+ cluster + 2 S-Adenosyl-L-methionine + 2 Reduced [2Fe-2S] ferredoxin + 8 H+ <=> Enzyme N6-(dihydrolipoyl)lysine + [Fe-S] cluster scaffold protein + 2 Hydrogen sulfide + 4 Fe2+ + 2 L-Methionine + 2 5'-Deoxyadenosine + 2 Oxidized [2Fe-2S] ferredoxin (R12423, EC 2.8.1.8). Catalysed by lipoyl synthase: J056_002443.
D-Ribose 5-phosphate + D-Glyceraldehyde 3-phosphate + L-Glutamine => Pyridoxal phosphate. D-Ribose 5-phosphate + D-Glyceraldehyde 3-phosphate + L-Glutamine <=> Pyridoxal phosphate + L-Glutamate + 3 H2O + Orthophosphate (R10089, EC 4.3.3.6). Catalysed by pyridoxal 5'-phosphate synthase pdxS subunit: J056_001659; pyridoxal 5'-phosphate synthase pdxT subunit: J056_002717.
7,8-Dihydroneopterin 3'-triphosphate => 7,8-Dihydroneopterin. 7,8-Dihydroneopterin 3'-triphosphate + 3 H2O <=> 7,8-Dihydroneopterin + 3 Orthophosphate (R04620, EC 3.1.3.1). Catalysed by alkaline phosphatase D: J056_001366.
Chorismate => 4-Amino-4-deoxychorismate. Chorismate + L-Glutamine <=> 4-Amino-4-deoxychorismate + L-Glutamate (R01716, EC 2.6.1.85). Catalysed by para-aminobenzoate synthetase: J056_000281.
Phylloquinone => Phylloquinol. Phylloquinone + NADH + H+ <=> Phylloquinol + NAD+ (R03816, EC 1.6.5.2). Catalysed by NAD(P)H dehydrogenase (quinone): J056_003828.
Heme => Heme O. Heme + H2O + trans,trans-Farnesyl diphosphate <=> Heme O + Diphosphate (R07411, EC 2.5.1.141). Catalysed by heme o synthase: J056_003754.
Heme O => Heme A. Heme O + H2O + 2 Acceptor <=> Heme A + 2 Reduced acceptor (R07412, EC 1.17.99.9). Catalysed by heme a synthase: J056_002504.
GTP => 7,8-Dihydroneopterin 3'-triphosphate. GTP + H2O <=> 7,8-Dihydroneopterin 3'-triphosphate + Formate (R00424, EC 3.5.4.16). Catalysed by GTP cyclohydrolase IA: J056_000202.
4-Methyl-5-(2-phosphooxyethyl)thiazole + 4-Amino-5-hydroxymethyl-2-methylpyrimidine diphosphate => Thiamin monophosphate. 4-Amino-5-hydroxymethyl-2-methylpyrimidine diphosphate + 4-Methyl-5-(2-phosphooxyethyl)thiazole <=> Diphosphate + Thiamin monophosphate (R03223, EC 2.5.1.3). Catalysed by thiamine-phosphate diphosphorylase / hydroxyethylthiazole kinase: J056_004019.
Menaquinone => Menaquinol. Menaquinone + H+ + NADH <=> Menaquinol + NAD+ (R02964, EC 1.6.5.2). Catalysed by NAD(P)H dehydrogenase (quinone): J056_003828.
NAD+ => NADP+. ATP + NAD+ <=> ADP + NADP+ (R00104, EC 2.7.1.23). Catalysed by NAD+ kinase: J056_004325.
Tetrahydrofolate <=> THF-L-glutamate. ATP + Tetrahydrofolate + L-Glutamate <=> ADP + Orthophosphate + THF-L-glutamate (R00942, EC 6.3.2.17). Catalysed by folylpolyglutamate synthase: J056_004156.
Thiamine => 5-(2-Hydroxyethyl)-4-methylthiazole + 4-Amino-5-hydroxymethyl-2-methylpyrimidine. Thiamine + H2O <=> 4-Amino-5-hydroxymethyl-2-methylpyrimidine + 5-(2-Hydroxyethyl)-4-methylthiazole + H+ (R02133, EC 3.5.99.2). Catalysed by hydroxymethylpyrimidine/phosphomethylpyrimidine kinase / thiaminase: J056_000079.
4-Amino-5-hydroxymethyl-2-methylpyrimidine => 4-Amino-2-methyl-5-(phosphooxymethyl)pyrimidine. ATP + 4-Amino-5-hydroxymethyl-2-methylpyrimidine <=> ADP + 4-Amino-2-methyl-5-(phosphooxymethyl)pyrimidine (R03471, EC 2.7.1.49). Catalysed by hydroxymethylpyrimidine/phosphomethylpyrimidine kinase / thiaminase: J056_000079.
5-(2-Hydroxyethyl)-4-methylthiazole => 4-Methyl-5-(2-phosphooxyethyl)thiazole. ATP + 5-(2-Hydroxyethyl)-4-methylthiazole <=> ADP + 4-Methyl-5-(2-phosphooxyethyl)thiazole (R04448, EC 2.7.1.50). Catalysed by thiamine-phosphate diphosphorylase / hydroxyethylthiazole kinase: J056_004019.
Enzyme N6-(dihydrolipoyl)lysine <=> Enzyme N6-(lipoyl)lysine. Enzyme N6-(dihydrolipoyl)lysine + NAD+ <=> Enzyme N6-(lipoyl)lysine + NADH + H+ (R07618, EC 1.8.1.4). Catalysed by dihydrolipoyl dehydrogenase: J056_001853.
Pyridoxal <=> Pyridoxal phosphate. Pyridoxal phosphate + H2O <=> Pyridoxal + Orthophosphate (R00173, EC 3.1.3.74). Catalysed by pyridoxal phosphate phosphatase PHOSPHO2: J056_001890.
Pyridoxal <=> Pyridoxal phosphate. ATP + Pyridoxal <=> ADP + Pyridoxal phosphate (R00174, EC 2.7.1.35). Catalysed by pyridoxine kinase: J056_000577.
L-Methionine => S-Adenosyl-L-methionine. Orthophosphate + Diphosphate + S-Adenosyl-L-methionine <=> ATP + L-Methionine + H2O (R00177, EC 2.5.1.6). Catalysed by S-adenosylmethionine synthetase: J056_000846, J056_003067.
Nicotinate => Nicotinate D-ribonucleotide. Nicotinate D-ribonucleotide + Diphosphate + ADP + Orthophosphate <=> Nicotinate + 5-Phospho-alpha-D-ribose 1-diphosphate + ATP + H2O + H+ (R01724, EC 6.3.4.21). Catalysed by nicotinate phosphoribosyltransferase: J056_000186.
Pyridoxine <=> Pyridoxine phosphate. ATP + Pyridoxine <=> ADP + Pyridoxine phosphate (R01909, EC 2.7.1.35). Catalysed by pyridoxine kinase: J056_000577.
Pyridoxine <=> Pyridoxine phosphate. Pyridoxine + Orthophosphate <=> Pyridoxine phosphate + H2O (R01911, EC 3.1.3.74). Catalysed by pyridoxal phosphate phosphatase PHOSPHO2: J056_001890.
L-Cysteine => [Enzyme]-S-sulfanylcysteine. [Enzyme]-cysteine + L-Cysteine <=> [Enzyme]-S-sulfanylcysteine + L-Alanine (R07460, EC 2.8.1.7). Catalysed by cysteine desulfurase: J056_000111.
Octanoic acid => [Lipoyl-carrier protein E2]-N6-octanoyl-L-lysine. ATP + Octanoic acid + Lipoyl-carrier protein E2 <=> [Lipoyl-carrier protein E2]-N6-octanoyl-L-lysine + AMP + Diphosphate (R12429, EC 6.3.1.20). Catalysed by lipoate---protein ligase: J056_000896.
THF-polyglutamate <=> THF-polyglutamate. ATP + THF-polyglutamate(n) + L-Glutamate <=> ADP + Orthophosphate + THF-polyglutamate(n+1) (R04241, EC 6.3.2.17). Catalysed by folylpolyglutamate synthase: J056_004156.

Modules complete in this genome:
C1-unit interconversion, eukaryotes (M00141)
Glutathione biosynthesis, glutamate => glutathione (M00118)
Biotin biosynthesis, pimeloyl-ACP/CoA => biotin (M00123)
Lipoic acid biosynthesis, eukaryotes, octanoyl-ACP => dihydrolipoyl-H (M00882)
Pyridoxal phosphate biosynthesis, R5P + glyceraldehyde-3P + glutamine => pyridoxal-P (M00916)
